homospermidine biosynthesis in Escherichia coli str. K-12 substr. MG1655
Subsystem of results_no_weight_file (opencobra/cobratoolbox), a genome-scale metabolic model of Escherichia coli str. K-12 substr. MG1655. It holds 3 reactions.
The model file names no subsystems; reactions are grouped by the subsystem or pathway that their identifiers have in BiGG, VMH, KEGG or MetaCyc, so a group may be only a fragment of its pathway.

1. Spermidine:putrescine 4-aminobutyltransferase (R01919)
   ptrc + spmd <=> Homospermidine + 1,3-Propanediamine  (cytosol)

2. Spermidine:putrescine 4-aminobutyltransferase (R01919_e)
   ptrc + spmd <=> Homospermidine + 1,3-Propanediamine  (extracellular space)

3. Spermidine:putrescine 4-aminobutyltransferase (R01919_p)
   ptrc + spmd <=> Homospermidine + 1,3-Propanediamine  (periplasm)